AGORA2 Streptococcus mutans 3SN1: Peptide metabolism
Organism: Streptococcus mutans 3SN1
18 reactions and 3 genes.

reaction | equation | compartment | EC | gene rule | PMID
Hydrolysis of L-alanyl-L-aspartate | L-alanyl-L-aspartate + H2O ⇌ L-alanine + L-aspartate | cytosol | 3.4.11.23 | (WP_002262966.1 or SMU26_RS03665) or SMU26_RS08605 | -
Hydrolysis of L-alanyl-L-glutamine | L-alanyl-L-glutamine + H2O ⇌ L-alanine + L-glutamine | cytosol | 3.4.11.23 | (SMU26_RS03665 or WP_002262966.1) or SMU26_RS08605 | -
Hydrolysis of L-alanyl-L-glutamate | L-alanyl-L-glutamate + H2O ⇌ L-alanine + L-glutamate | cytosol | 3.4.11.23 | (SMU26_RS03665 or WP_002262966.1) or SMU26_RS08605 | -
Hydrolysis of L-alanylglycine | L-alanylglycine + H2O ⇌ L-alanine + Glycine | cytosol | 3.4.11.23 | (SMU26_RS03665 or WP_002262966.1) or SMU26_RS08605 | -
Hydrolysis of L-alanyl-L-histidine | L-alanyl-L-histidine + H2O ⇌ L-alanine + L-histidine | cytosol | 3.4.11.23 | (SMU26_RS03665 or WP_002262966.1) or SMU26_RS08605 | -
Hydrolysis of L-alanyl-L-leucine | L-alanyl-L-leucine + H2O ⇌ L-alanine + L-leucine | cytosol | 3.4.11.23 | (SMU26_RS03665 or WP_002262966.1) or SMU26_RS08605 | -
Hydrolysis of L-alanyl-L-threonine | L-alanyl-L-threonine + H2O ⇌ L-alanine + L-threonine | cytosol | 3.4.11.23 | (SMU26_RS03665 or WP_002262966.1) or SMU26_RS08605 | -
Hydrolysis of L-methionyl-L-alanine | H2O + L-methionyl-L-alanine ⇌ L-alanine + L-methionine | cytosol | 3.4.11.23 | (SMU26_RS03665 or WP_002262966.1) or SMU26_RS08605 | -
Hydrolysis of Glycyl-L-methionine | Glycyl-L-methionine + H2O ⇌ Glycine + L-methionine | cytosol | 3.4.11.23 | (WP_002262966.1 or SMU26_RS03665) or SMU26_RS08605 | -
Hydrolysis of Glycyl-L-asparagine | Glycyl-L-asparagine + H2O ⇌ L-asparagine + Glycine | cytosol | 3.4.11.23 | (SMU26_RS03665 or WP_002262966.1) or SMU26_RS08605 | -
Hydrolysis of Glycyl-L-aspartate | Glycyl-L-aspartate + H2O ⇌ L-aspartate + Glycine | cytosol | 3.4.11.23 | (WP_002262966.1 or SMU26_RS03665) or SMU26_RS08605 | -
Hydrolysis of Glycyl-L-glutamine | Glycyl-L-glutamine + H2O ⇌ L-glutamine + Glycine | cytosol | 3.4.11.23 | (WP_002262966.1 or SMU26_RS03665) or SMU26_RS08605 | -
Hydrolysis of Glycyl-L-glutamate | Glycyl-L-glutamate + H2O ⇌ L-glutamate + Glycine | cytosol | 3.4.11.23 | (WP_002262966.1 or SMU26_RS03665) or SMU26_RS08605 | -
Hydrolysis of Glycylleucine | Glycylleucine + H2O ⇌ Glycine + L-leucine | cytosol | 3.4.11.2 | (WP_002262966.1 or SMU26_RS03665) or SMU26_RS08605 | -
Hydrolysis of Glycylphenylalanine | Glycylphenylalanine + H2O ⇌ Glycine + L-phenylalanine | cytosol | 3.4.11.2 | (SMU26_RS03665 or WP_002262966.1) or SMU26_RS08605 | -
Hydrolysis of Prolylglycine | Glycylproline + H2O ⇌ Glycine + L-proline | cytosol | 3.4.13.18 | (SMU26_RS03665 or WP_002262966.1) or SMU26_RS08605 | -
Hydrolysis of Glycyl-L-tyrosine | Glycyl-L-tyrosine + H2O ⇌ Glycine + L-tyrosine | cytosol | 3.4.11.23 | (WP_002262966.1 or SMU26_RS03665) or SMU26_RS08605 | -
Gly-Cys aminopeptidase | Gly-Cys + H2O → L-cysteine + Glycine | cytosol | - | (SMU26_RS03665 or WP_002262966.1) or SMU26_RS08605 | -

Genes: WP_002262966.1, SMU26_RS03665, SMU26_RS08605